One subsystem of 1776391.3 (emmamglass/ProbioticsAndWomensHealth), a genome-scale metabolic model of Romboutsia timonensis: 4 reactions and 7 genes.
The model file names no subsystems; reactions are grouped by the subsystem or pathway that their identifiers have in BiGG, VMH, KEGG or MetaCyc, so a group may be only a fragment of its pathway.
Gene identifiers with a prefix, such as cbv:U729_195, appear to be sequence matches in KEGG and can belong to other species.

1. HISTIDPHOS-RXN, EC 3.1.3.15
   L-histidinol-phosphate + H2O => L-Histidinol + Phosphate  (cytosol)
   Genes: cbv:U729_195 or psor:RSJ16_11525 or cdf:CD630_10690 or pib:BBD41_18990

2. 4-imidazolone-5-propanoate amidohydrolase, EC 3.5.2.7
   4-Imidazolone-5-propanoate + H2O => N-Formimino-L-glutamate  (cytosol)
   Genes: phar:NCTC13077_00288

3. 5-Formiminotetrahydrofolate:L-glutamate N-formiminotransferase, EC 2.1.2.5
   5-Formiminotetrahydrofolate + L-Glutamate <=> Tetrahydrofolate + N-Formimino-L-glutamate  (cytosol)
   Genes: bbau:AEM51_01765

4. Imidazole acetaldehyde:NAD+ oxidoreductase, EC 1.2.1.3
   Imidazole acetaldehyde + H2O + NAD <=> 4-Imidazoleacetate + NADH + 2 H+  (cytosol)
   Genes: psor:RSJ16_04475

Subsystem: Histidine metabolism